Fatty acid activation in Bacteroides sp.
Subsystem of Bacteroides sp. 20_3 (cgj-tang/MAMBO_MCMC_run), a genome-scale metabolic model of Bacteroides sp.. It holds 4 reactions and 7 genes.
The model file names no subsystems; reactions are grouped by the subsystem or pathway that their identifiers have in BiGG, VMH, KEGG or MetaCyc, so a group may be only a fragment of its pathway.

- ATP + CoA + Hexadecanoate (n-C16:0) <=> AMP + Palmitoyl-CoA (n-C16:0CoA) + Diphosphate in the cytosol. fatty-acid--CoA ligase (hexadecanoate) (EC 6.2.1.3), encoded by 0000000.0.peg.1416 [g269] or 0000000.0.peg.3174 [g270] or 0000000.0.peg.3585 [g271] or 0000000.0.peg.4270 [g272] or 0000000.0.peg.4693 [g273] or 0000000.0.peg.4711 [g274] or 0000000.0.peg.700 [g275].
- ATP + CoA + Hexadecenoate (n-C16:1) <=> AMP + Hexadecenoyl-CoA (n-C16:1CoA) + Diphosphate in the cytosol. fatty-acid--CoA ligase (hexadecenoate) (EC 3.1.2.14), encoded by 0000000.0.peg.1416 [g269] or 0000000.0.peg.3174 [g270] or 0000000.0.peg.3585 [g271] or 0000000.0.peg.4270 [g272] or 0000000.0.peg.4693 [g273] or 0000000.0.peg.4711 [g274] or 0000000.0.peg.700 [g275].
- ATP + CoA + octadecanoate (n-C18:0) <=> AMP + Diphosphate + Stearoyl-CoA (n-C18:0CoA) in the cytosol. fatty-acid--CoA ligase (octadecanoate) (EC 6.2.1.3), encoded by 0000000.0.peg.1416 [g269] or 0000000.0.peg.3174 [g270] or 0000000.0.peg.3585 [g271] or 0000000.0.peg.4270 [g272] or 0000000.0.peg.4693 [g273] or 0000000.0.peg.4711 [g274] or 0000000.0.peg.700 [g275].
- ATP + CoA + octadecenoate (n-C18:1) <=> AMP + Octadecenoyl-CoA (n-C18:1CoA) + Diphosphate in the cytosol. fatty-acid--CoA ligase (octadecenoate) (EC 6.2.1.3), encoded by 0000000.0.peg.1416 [g269] or 0000000.0.peg.3174 [g270] or 0000000.0.peg.3585 [g271] or 0000000.0.peg.4270 [g272] or 0000000.0.peg.4693 [g273] or 0000000.0.peg.4711 [g274] or 0000000.0.peg.700 [g275].